One subsystem of Penicillium nalgiovense (RamanLab/Metabolic-Modelling-of-the-ISS-Microbiome), a genome-scale metabolic model of Penicillium nalgiovense: 3 reactions and 3 genes.
The model file names no subsystems; reactions are grouped by the subsystem or pathway that their identifiers have in BiGG, VMH, KEGG or MetaCyc, so a group may be only a fragment of its pathway.

reaction | equation | compartment | EC | gene rule | PMID
6-carboxyhexanoyl-CoA:L-alanine C-carboxyhexanoyltransferase (decarboxylating) | L-Alanine + Pimeloyl-CoA => 8-Amino-7-oxononanoate + CO2 + CoA | cytosol | 2.3.1.47 | PENNAL_c0006G02229 | -
S-Adenosyl-L-methionine:8-amino-7-oxononanoate aminotransferase | 8-Amino-7-oxononanoate + S-Adenosyl-L-methionine => 7-8-Diaminononanoate + S-Adenosyl-4-methylthio-2-oxobutanoate | cytosol | 2.6.1.62 | PENNAL_c0018G11051 and PENNAL_c0101G02016 | -
7,8-Diaminononanoate:carbon-dioxide cyclo-ligase | CO2 + ATP + 7-8-Diaminononanoate => Phosphate + Dethiobiotin + 3 H+ + ADP | cytosol | 6.3.3.3 | - | -

Subsystem: Biotin metabolism